Fatty acid activation in Mycobacterium tuberculosis H37Rv (part 2 of 2)
Subsystem of ecMycoModel_max (Blanka-Izso/GECKO), a genome-scale metabolic model of Mycobacterium tuberculosis H37Rv. It holds 228 reactions and 35 genes.
The model file names no subsystems; reactions are grouped by the subsystem or pathway that their identifiers have in BiGG, VMH, KEGG or MetaCyc, so a group may be only a fragment of its pathway.

reaction | equation | compartment | EC | gene rule | PMID
FACOAL180_EXP_24: Fatty acid  CoA ligase  octadecanoate | ATP + CoA + Octadecanoate (n-C18:0) + 14.5933 prot_Rv2930 -> AMP + Diphosphate + Stearoyl-CoA (n-C18:0CoA) | cytosol | 6.2.1.3 | fadD26 | -
FACOAL180_REV_EXP_24: Fatty acid  CoA ligase  octadecanoate  (reversible) | AMP + Diphosphate + Stearoyl-CoA (n-C18:0CoA) + 14.5933 prot_Rv2930 -> ATP + CoA + Octadecanoate (n-C18:0) | cytosol | 6.2.1.3 | fadD26 | -
FACOAL180_EXP_25: Fatty acid  CoA ligase  octadecanoate | ATP + CoA + Octadecanoate (n-C18:0) + 14.4998 prot_Rv2941 -> AMP + Diphosphate + Stearoyl-CoA (n-C18:0CoA) | cytosol | 6.2.1.3 | fadD28 | -
FACOAL180_REV_EXP_25: Fatty acid  CoA ligase  octadecanoate  (reversible) | AMP + Diphosphate + Stearoyl-CoA (n-C18:0CoA) + 14.4998 prot_Rv2941 -> ATP + CoA + Octadecanoate (n-C18:0) | cytosol | 6.2.1.3 | fadD28 | -
FACOAL180_EXP_26: Fatty acid  CoA ligase  octadecanoate | ATP + CoA + Octadecanoate (n-C18:0) + 17.4067 prot_Rv2948c -> AMP + Diphosphate + Stearoyl-CoA (n-C18:0CoA) | cytosol | 6.2.1.3 | fadD22 | -
FACOAL180_REV_EXP_26: Fatty acid  CoA ligase  octadecanoate  (reversible) | AMP + Diphosphate + Stearoyl-CoA (n-C18:0CoA) + 17.4067 prot_Rv2948c -> ATP + CoA + Octadecanoate (n-C18:0) | cytosol | 6.2.1.3 | fadD22 | -
FACOAL180_EXP_27: Fatty acid  CoA ligase  octadecanoate | ATP + CoA + Octadecanoate (n-C18:0) + 15.6123 prot_Rv2950c -> AMP + Diphosphate + Stearoyl-CoA (n-C18:0CoA) | cytosol | 6.2.1.3 | fadD29 | -
FACOAL180_REV_EXP_27: Fatty acid  CoA ligase  octadecanoate  (reversible) | AMP + Diphosphate + Stearoyl-CoA (n-C18:0CoA) + 15.6123 prot_Rv2950c -> ATP + CoA + Octadecanoate (n-C18:0) | cytosol | 6.2.1.3 | fadD29 | -
FACOAL180_EXP_28: Fatty acid  CoA ligase  octadecanoate | ATP + CoA + Octadecanoate (n-C18:0) + 12.606 prot_Rv3089 -> AMP + Diphosphate + Stearoyl-CoA (n-C18:0CoA) | cytosol | 6.2.1.3 | fadD13 | -
FACOAL180_REV_EXP_28: Fatty acid  CoA ligase  octadecanoate  (reversible) | AMP + Diphosphate + Stearoyl-CoA (n-C18:0CoA) + 12.606 prot_Rv3089 -> ATP + CoA + Octadecanoate (n-C18:0) | cytosol | 6.2.1.3 | fadD13 | -
FACOAL180_EXP_29: Fatty acid  CoA ligase  octadecanoate | ATP + CoA + Octadecanoate (n-C18:0) + 12.4394 prot_Rv3506 -> AMP + Diphosphate + Stearoyl-CoA (n-C18:0CoA) | cytosol | 6.2.1.3 | fadD17 | -
FACOAL180_REV_EXP_29: Fatty acid  CoA ligase  octadecanoate  (reversible) | AMP + Diphosphate + Stearoyl-CoA (n-C18:0CoA) + 12.4394 prot_Rv3506 -> ATP + CoA + Octadecanoate (n-C18:0) | cytosol | 6.2.1.3 | fadD17 | -
FACOAL180_EXP_3: Fatty acid  CoA ligase  octadecanoate | ATP + CoA + Octadecanoate (n-C18:0) + 12.7681 prot_Rv0119 -> AMP + Diphosphate + Stearoyl-CoA (n-C18:0CoA) | cytosol | 6.2.1.3 | fadD7 | -
FACOAL180_REV_EXP_3: Fatty acid  CoA ligase  octadecanoate  (reversible) | AMP + Diphosphate + Stearoyl-CoA (n-C18:0CoA) + 12.7681 prot_Rv0119 -> ATP + CoA + Octadecanoate (n-C18:0) | cytosol | 6.2.1.3 | fadD7 | -
FACOAL180_EXP_30: Fatty acid  CoA ligase  octadecanoate | ATP + CoA + Octadecanoate (n-C18:0) + 5.46991 prot_Rv3513c -> AMP + Diphosphate + Stearoyl-CoA (n-C18:0CoA) | cytosol | 6.2.1.3 | fadD18 | -
FACOAL180_REV_EXP_30: Fatty acid  CoA ligase  octadecanoate  (reversible) | AMP + Diphosphate + Stearoyl-CoA (n-C18:0CoA) + 5.46991 prot_Rv3513c -> ATP + CoA + Octadecanoate (n-C18:0) | cytosol | 6.2.1.3 | fadD18 | -
FACOAL180_EXP_31: Fatty acid  CoA ligase  octadecanoate | ATP + CoA + Octadecanoate (n-C18:0) + 13.8285 prot_Rv3515c -> AMP + Diphosphate + Stearoyl-CoA (n-C18:0CoA) | cytosol | 6.2.1.3 | fadD19 | -
FACOAL180_REV_EXP_31: Fatty acid  CoA ligase  octadecanoate  (reversible) | AMP + Diphosphate + Stearoyl-CoA (n-C18:0CoA) + 13.8285 prot_Rv3515c -> ATP + CoA + Octadecanoate (n-C18:0) | cytosol | 6.2.1.3 | fadD19 | -
FACOAL180_EXP_32: Fatty acid  CoA ligase  octadecanoate | ATP + CoA + Octadecanoate (n-C18:0) + 12.5215 prot_Rv3561 -> AMP + Diphosphate + Stearoyl-CoA (n-C18:0CoA) | cytosol | 6.2.1.3 | fadD3 | -
FACOAL180_REV_EXP_32: Fatty acid  CoA ligase  octadecanoate  (reversible) | AMP + Diphosphate + Stearoyl-CoA (n-C18:0CoA) + 12.5215 prot_Rv3561 -> ATP + CoA + Octadecanoate (n-C18:0) | cytosol | 6.2.1.3 | fadD3 | -
FACOAL180_EXP_33: Fatty acid  CoA ligase  octadecanoate | ATP + CoA + Octadecanoate (n-C18:0) + 16.0257 prot_Rv3801c -> AMP + Diphosphate + Stearoyl-CoA (n-C18:0CoA) | cytosol | 6.2.1.3 | fadD32 | -
FACOAL180_REV_EXP_33: Fatty acid  CoA ligase  octadecanoate  (reversible) | AMP + Diphosphate + Stearoyl-CoA (n-C18:0CoA) + 16.0257 prot_Rv3801c -> ATP + CoA + Octadecanoate (n-C18:0) | cytosol | 6.2.1.3 | fadD32 | -
FACOAL180_EXP_34: Fatty acid  CoA ligase  octadecanoate | ATP + CoA + Octadecanoate (n-C18:0) + 14.5461 prot_Rv3826 -> AMP + Diphosphate + Stearoyl-CoA (n-C18:0CoA) | cytosol | 6.2.1.3 | fadD23 | -
FACOAL180_REV_EXP_34: Fatty acid  CoA ligase  octadecanoate  (reversible) | AMP + Diphosphate + Stearoyl-CoA (n-C18:0CoA) + 14.5461 prot_Rv3826 -> ATP + CoA + Octadecanoate (n-C18:0) | cytosol | 6.2.1.3 | fadD23 | -
FACOAL180_EXP_4: Fatty acid  CoA ligase  octadecanoate | ATP + CoA + Octadecanoate (n-C18:0) + 13.8669 prot_Rv0166 -> AMP + Diphosphate + Stearoyl-CoA (n-C18:0CoA) | cytosol | 6.2.1.3 | fadD5 | -
FACOAL180_REV_EXP_4: Fatty acid  CoA ligase  octadecanoate  (reversible) | AMP + Diphosphate + Stearoyl-CoA (n-C18:0CoA) + 13.8669 prot_Rv0166 -> ATP + CoA + Octadecanoate (n-C18:0) | cytosol | 6.2.1.3 | fadD5 | -
FACOAL180_EXP_5: Fatty acid  CoA ligase  octadecanoate | ATP + CoA + Octadecanoate (n-C18:0) + 13.6315 prot_Rv0214 -> AMP + Diphosphate + Stearoyl-CoA (n-C18:0CoA) | cytosol | 6.2.1.3 | fadD4 | -
FACOAL180_REV_EXP_5: Fatty acid  CoA ligase  octadecanoate  (reversible) | AMP + Diphosphate + Stearoyl-CoA (n-C18:0CoA) + 13.6315 prot_Rv0214 -> ATP + CoA + Octadecanoate (n-C18:0) | cytosol | 6.2.1.3 | fadD4 | -
FACOAL180_EXP_6: Fatty acid  CoA ligase  octadecanoate | ATP + CoA + Octadecanoate (n-C18:0) + 13.8637 prot_Rv0270 -> AMP + Diphosphate + Stearoyl-CoA (n-C18:0CoA) | cytosol | 6.2.1.3 | fadD2 | -
FACOAL180_REV_EXP_6: Fatty acid  CoA ligase  octadecanoate  (reversible) | AMP + Diphosphate + Stearoyl-CoA (n-C18:0CoA) + 13.8637 prot_Rv0270 -> ATP + CoA + Octadecanoate (n-C18:0) | cytosol | 6.2.1.3 | fadD2 | -
FACOAL180_EXP_7: Fatty acid  CoA ligase  octadecanoate | ATP + CoA + Octadecanoate (n-C18:0) + 14.7782 prot_Rv0404 -> AMP + Diphosphate + Stearoyl-CoA (n-C18:0CoA) | cytosol | 6.2.1.3 | fadD30 | -
FACOAL180_REV_EXP_7: Fatty acid  CoA ligase  octadecanoate  (reversible) | AMP + Diphosphate + Stearoyl-CoA (n-C18:0CoA) + 14.7782 prot_Rv0404 -> ATP + CoA + Octadecanoate (n-C18:0) | cytosol | 6.2.1.3 | fadD30 | -
FACOAL180_EXP_8: Fatty acid  CoA ligase  octadecanoate | ATP + CoA + Octadecanoate (n-C18:0) + 14.1354 prot_Rv0551c -> AMP + Diphosphate + Stearoyl-CoA (n-C18:0CoA) | cytosol | 6.2.1.3 | fadD8 | -
FACOAL180_REV_EXP_8: Fatty acid  CoA ligase  octadecanoate  (reversible) | AMP + Diphosphate + Stearoyl-CoA (n-C18:0CoA) + 14.1354 prot_Rv0551c -> ATP + CoA + Octadecanoate (n-C18:0) | cytosol | 6.2.1.3 | fadD8 | -
FACOAL180_EXP_9: Fatty acid  CoA ligase  octadecanoate | ATP + CoA + Octadecanoate (n-C18:0) + 6.96921 prot_Rv0852 -> AMP + Diphosphate + Stearoyl-CoA (n-C18:0CoA) | cytosol | 6.2.1.3 | Rv0852 | -
FACOAL180_REV_EXP_9: Fatty acid  CoA ligase  octadecanoate  (reversible) | AMP + Diphosphate + Stearoyl-CoA (n-C18:0CoA) + 6.96921 prot_Rv0852 -> ATP + CoA + Octadecanoate (n-C18:0) | cytosol | 6.2.1.3 | Rv0852 | -
FACOAL181_EXP_1: Fatty acid  CoA ligase  octadecenoate | ATP + CoA + Octadecenoate (n-C18:1) -> AMP + Octadecenoyl-CoA (n-C18:1CoA) + Diphosphate | cytosol | - | tesB1 | -
FACOAL181_REV_EXP_1: Fatty acid  CoA ligase  octadecenoate  (reversible) | AMP + Octadecenoyl-CoA (n-C18:1CoA) + Diphosphate -> ATP + CoA + Octadecenoate (n-C18:1) | cytosol | - | tesB1 | -
FACOAL181_EXP_2: Fatty acid  CoA ligase  octadecenoate | ATP + CoA + Octadecenoate (n-C18:1) -> AMP + Octadecenoyl-CoA (n-C18:1CoA) + Diphosphate | cytosol | - | fadD23 | -
FACOAL181_REV_EXP_2: Fatty acid  CoA ligase  octadecenoate  (reversible) | AMP + Octadecenoyl-CoA (n-C18:1CoA) + Diphosphate -> ATP + CoA + Octadecenoate (n-C18:1) | cytosol | - | fadD23 | -
FACOAL181_EXP_3: Fatty acid  CoA ligase  octadecenoate | ATP + CoA + Octadecenoate (n-C18:1) -> AMP + Octadecenoyl-CoA (n-C18:1CoA) + Diphosphate | cytosol | - | fadD24 | -
FACOAL181_REV_EXP_3: Fatty acid  CoA ligase  octadecenoate  (reversible) | AMP + Octadecenoyl-CoA (n-C18:1CoA) + Diphosphate -> ATP + CoA + Octadecenoate (n-C18:1) | cytosol | - | fadD24 | -
FACOAL200_EXP_1: Fatty-acid--CoA ligase | Arachidic acid + ATP + CoA -> AMP + Arachidyl coenzyme A + Diphosphate | cytosol | - | fadD34 | -
FACOAL200_REV_EXP_1: Fatty-acid--CoA ligase (reversible) | AMP + Arachidyl coenzyme A + Diphosphate -> Arachidic acid + ATP + CoA | cytosol | - | fadD34 | -
FACOAL200_EXP_10: Fatty-acid--CoA ligase | Arachidic acid + ATP + CoA -> AMP + Arachidyl coenzyme A + Diphosphate | cytosol | - | fadD14 | -
FACOAL200_REV_EXP_10: Fatty-acid--CoA ligase (reversible) | AMP + Arachidyl coenzyme A + Diphosphate -> Arachidic acid + ATP + CoA | cytosol | - | fadD14 | -
FACOAL200_EXP_11: Fatty-acid--CoA ligase | Arachidic acid + ATP + CoA -> AMP + Arachidyl coenzyme A + Diphosphate | cytosol | - | fadD21 | -
FACOAL200_REV_EXP_11: Fatty-acid--CoA ligase (reversible) | AMP + Arachidyl coenzyme A + Diphosphate -> Arachidic acid + ATP + CoA | cytosol | - | fadD21 | -
FACOAL200_EXP_12: Fatty-acid--CoA ligase | Arachidic acid + ATP + CoA -> AMP + Arachidyl coenzyme A + Diphosphate | cytosol | - | fadD36 | -
FACOAL200_REV_EXP_12: Fatty-acid--CoA ligase (reversible) | AMP + Arachidyl coenzyme A + Diphosphate -> Arachidic acid + ATP + CoA | cytosol | - | fadD36 | -
FACOAL200_EXP_13: Fatty-acid--CoA ligase | Arachidic acid + ATP + CoA -> AMP + Arachidyl coenzyme A + Diphosphate | cytosol | - | fadD6 | -
FACOAL200_REV_EXP_13: Fatty-acid--CoA ligase (reversible) | AMP + Arachidyl coenzyme A + Diphosphate -> Arachidic acid + ATP + CoA | cytosol | - | fadD6 | -
FACOAL200_EXP_14: Fatty-acid--CoA ligase | Arachidic acid + ATP + CoA -> AMP + Arachidyl coenzyme A + Diphosphate | cytosol | - | fadD12 | -
FACOAL200_REV_EXP_14: Fatty-acid--CoA ligase (reversible) | AMP + Arachidyl coenzyme A + Diphosphate -> Arachidic acid + ATP + CoA | cytosol | - | fadD12 | -
FACOAL200_EXP_15: Fatty-acid--CoA ligase | Arachidic acid + ATP + CoA -> AMP + Arachidyl coenzyme A + Diphosphate | cytosol | - | fadD25 | -
FACOAL200_REV_EXP_15: Fatty-acid--CoA ligase (reversible) | AMP + Arachidyl coenzyme A + Diphosphate -> Arachidic acid + ATP + CoA | cytosol | - | fadD25 | -
FACOAL200_EXP_16: Fatty-acid--CoA ligase | Arachidic acid + ATP + CoA -> AMP + Arachidyl coenzyme A + Diphosphate | cytosol | - | fadD24 | -
FACOAL200_REV_EXP_16: Fatty-acid--CoA ligase (reversible) | AMP + Arachidyl coenzyme A + Diphosphate -> Arachidic acid + ATP + CoA | cytosol | - | fadD24 | -
FACOAL200_EXP_17: Fatty-acid--CoA ligase | Arachidic acid + ATP + CoA -> AMP + Arachidyl coenzyme A + Diphosphate | cytosol | - | Rv1549 | -
FACOAL200_REV_EXP_17: Fatty-acid--CoA ligase (reversible) | AMP + Arachidyl coenzyme A + Diphosphate -> Arachidic acid + ATP + CoA | cytosol | - | Rv1549 | -
FACOAL200_EXP_18: Fatty-acid--CoA ligase | Arachidic acid + ATP + CoA -> AMP + Arachidyl coenzyme A + Diphosphate | cytosol | - | fadD11 | -
FACOAL200_REV_EXP_18: Fatty-acid--CoA ligase (reversible) | AMP + Arachidyl coenzyme A + Diphosphate -> Arachidic acid + ATP + CoA | cytosol | - | fadD11 | -
FACOAL200_EXP_19: Fatty-acid--CoA ligase | Arachidic acid + ATP + CoA -> AMP + Arachidyl coenzyme A + Diphosphate | cytosol | - | fadD1 | -
FACOAL200_REV_EXP_19: Fatty-acid--CoA ligase (reversible) | AMP + Arachidyl coenzyme A + Diphosphate -> Arachidic acid + ATP + CoA | cytosol | - | fadD1 | -
FACOAL200_EXP_2: Fatty-acid--CoA ligase | Arachidic acid + ATP + CoA -> AMP + Arachidyl coenzyme A + Diphosphate | cytosol | - | fadD10 | -
FACOAL200_REV_EXP_2: Fatty-acid--CoA ligase (reversible) | AMP + Arachidyl coenzyme A + Diphosphate -> Arachidic acid + ATP + CoA | cytosol | - | fadD10 | -
FACOAL200_EXP_20: Fatty-acid--CoA ligase | Arachidic acid + ATP + CoA -> AMP + Arachidyl coenzyme A + Diphosphate | cytosol | - | fadD31 | -
FACOAL200_REV_EXP_20: Fatty-acid--CoA ligase (reversible) | AMP + Arachidyl coenzyme A + Diphosphate -> Arachidic acid + ATP + CoA | cytosol | - | fadD31 | -
FACOAL200_EXP_21: Fatty-acid--CoA ligase | Arachidic acid + ATP + CoA -> AMP + Arachidyl coenzyme A + Diphosphate | cytosol | - | fadD15 | -
FACOAL200_REV_EXP_21: Fatty-acid--CoA ligase (reversible) | AMP + Arachidyl coenzyme A + Diphosphate -> Arachidic acid + ATP + CoA | cytosol | - | fadD15 | -
FACOAL200_EXP_22: Fatty-acid--CoA ligase | Arachidic acid + ATP + CoA -> AMP + Arachidyl coenzyme A + Diphosphate | cytosol | - | fadD35 | -
FACOAL200_REV_EXP_22: Fatty-acid--CoA ligase (reversible) | AMP + Arachidyl coenzyme A + Diphosphate -> Arachidic acid + ATP + CoA | cytosol | - | fadD35 | -
FACOAL200_EXP_23: Fatty-acid--CoA ligase | Arachidic acid + ATP + CoA -> AMP + Arachidyl coenzyme A + Diphosphate | cytosol | - | fadD9 | -
FACOAL200_REV_EXP_23: Fatty-acid--CoA ligase (reversible) | AMP + Arachidyl coenzyme A + Diphosphate -> Arachidic acid + ATP + CoA | cytosol | - | fadD9 | -
FACOAL200_EXP_24: Fatty-acid--CoA ligase | Arachidic acid + ATP + CoA -> AMP + Arachidyl coenzyme A + Diphosphate | cytosol | - | fadD26 | -
FACOAL200_REV_EXP_24: Fatty-acid--CoA ligase (reversible) | AMP + Arachidyl coenzyme A + Diphosphate -> Arachidic acid + ATP + CoA | cytosol | - | fadD26 | -
FACOAL200_EXP_25: Fatty-acid--CoA ligase | Arachidic acid + ATP + CoA -> AMP + Arachidyl coenzyme A + Diphosphate | cytosol | - | fadD28 | -
FACOAL200_REV_EXP_25: Fatty-acid--CoA ligase (reversible) | AMP + Arachidyl coenzyme A + Diphosphate -> Arachidic acid + ATP + CoA | cytosol | - | fadD28 | -
FACOAL200_EXP_26: Fatty-acid--CoA ligase | Arachidic acid + ATP + CoA -> AMP + Arachidyl coenzyme A + Diphosphate | cytosol | - | fadD22 | -
FACOAL200_REV_EXP_26: Fatty-acid--CoA ligase (reversible) | AMP + Arachidyl coenzyme A + Diphosphate -> Arachidic acid + ATP + CoA | cytosol | - | fadD22 | -
FACOAL200_EXP_27: Fatty-acid--CoA ligase | Arachidic acid + ATP + CoA -> AMP + Arachidyl coenzyme A + Diphosphate | cytosol | - | fadD29 | -
FACOAL200_REV_EXP_27: Fatty-acid--CoA ligase (reversible) | AMP + Arachidyl coenzyme A + Diphosphate -> Arachidic acid + ATP + CoA | cytosol | - | fadD29 | -
FACOAL200_EXP_28: Fatty-acid--CoA ligase | Arachidic acid + ATP + CoA -> AMP + Arachidyl coenzyme A + Diphosphate | cytosol | - | fadD13 | -
FACOAL200_REV_EXP_28: Fatty-acid--CoA ligase (reversible) | AMP + Arachidyl coenzyme A + Diphosphate -> Arachidic acid + ATP + CoA | cytosol | - | fadD13 | -
FACOAL200_EXP_29: Fatty-acid--CoA ligase | Arachidic acid + ATP + CoA -> AMP + Arachidyl coenzyme A + Diphosphate | cytosol | - | fadD17 | -
FACOAL200_REV_EXP_29: Fatty-acid--CoA ligase (reversible) | AMP + Arachidyl coenzyme A + Diphosphate -> Arachidic acid + ATP + CoA | cytosol | - | fadD17 | -
FACOAL200_EXP_3: Fatty-acid--CoA ligase | Arachidic acid + ATP + CoA -> AMP + Arachidyl coenzyme A + Diphosphate | cytosol | - | fadD7 | -
FACOAL200_REV_EXP_3: Fatty-acid--CoA ligase (reversible) | AMP + Arachidyl coenzyme A + Diphosphate -> Arachidic acid + ATP + CoA | cytosol | - | fadD7 | -
FACOAL200_EXP_30: Fatty-acid--CoA ligase | Arachidic acid + ATP + CoA -> AMP + Arachidyl coenzyme A + Diphosphate | cytosol | - | fadD18 | -
FACOAL200_REV_EXP_30: Fatty-acid--CoA ligase (reversible) | AMP + Arachidyl coenzyme A + Diphosphate -> Arachidic acid + ATP + CoA | cytosol | - | fadD18 | -
FACOAL200_EXP_31: Fatty-acid--CoA ligase | Arachidic acid + ATP + CoA -> AMP + Arachidyl coenzyme A + Diphosphate | cytosol | - | fadD19 | -
FACOAL200_REV_EXP_31: Fatty-acid--CoA ligase (reversible) | AMP + Arachidyl coenzyme A + Diphosphate -> Arachidic acid + ATP + CoA | cytosol | - | fadD19 | -
FACOAL200_EXP_32: Fatty-acid--CoA ligase | Arachidic acid + ATP + CoA -> AMP + Arachidyl coenzyme A + Diphosphate | cytosol | - | fadD3 | -
FACOAL200_REV_EXP_32: Fatty-acid--CoA ligase (reversible) | AMP + Arachidyl coenzyme A + Diphosphate -> Arachidic acid + ATP + CoA | cytosol | - | fadD3 | -
FACOAL200_EXP_33: Fatty-acid--CoA ligase | Arachidic acid + ATP + CoA -> AMP + Arachidyl coenzyme A + Diphosphate | cytosol | - | fadD32 | -
FACOAL200_REV_EXP_33: Fatty-acid--CoA ligase (reversible) | AMP + Arachidyl coenzyme A + Diphosphate -> Arachidic acid + ATP + CoA | cytosol | - | fadD32 | -
FACOAL200_EXP_34: Fatty-acid--CoA ligase | Arachidic acid + ATP + CoA -> AMP + Arachidyl coenzyme A + Diphosphate | cytosol | - | fadD23 | -
FACOAL200_REV_EXP_34: Fatty-acid--CoA ligase (reversible) | AMP + Arachidyl coenzyme A + Diphosphate -> Arachidic acid + ATP + CoA | cytosol | - | fadD23 | -
FACOAL200_EXP_4: Fatty-acid--CoA ligase | Arachidic acid + ATP + CoA -> AMP + Arachidyl coenzyme A + Diphosphate | cytosol | - | fadD5 | -
FACOAL200_REV_EXP_4: Fatty-acid--CoA ligase (reversible) | AMP + Arachidyl coenzyme A + Diphosphate -> Arachidic acid + ATP + CoA | cytosol | - | fadD5 | -
FACOAL200_EXP_5: Fatty-acid--CoA ligase | Arachidic acid + ATP + CoA -> AMP + Arachidyl coenzyme A + Diphosphate | cytosol | - | fadD4 | -
FACOAL200_REV_EXP_5: Fatty-acid--CoA ligase (reversible) | AMP + Arachidyl coenzyme A + Diphosphate -> Arachidic acid + ATP + CoA | cytosol | - | fadD4 | -
FACOAL200_EXP_6: Fatty-acid--CoA ligase | Arachidic acid + ATP + CoA -> AMP + Arachidyl coenzyme A + Diphosphate | cytosol | - | fadD2 | -
FACOAL200_REV_EXP_6: Fatty-acid--CoA ligase (reversible) | AMP + Arachidyl coenzyme A + Diphosphate -> Arachidic acid + ATP + CoA | cytosol | - | fadD2 | -
FACOAL200_EXP_7: Fatty-acid--CoA ligase | Arachidic acid + ATP + CoA -> AMP + Arachidyl coenzyme A + Diphosphate | cytosol | - | fadD30 | -
FACOAL200_REV_EXP_7: Fatty-acid--CoA ligase (reversible) | AMP + Arachidyl coenzyme A + Diphosphate -> Arachidic acid + ATP + CoA | cytosol | - | fadD30 | -
FACOAL200_EXP_8: Fatty-acid--CoA ligase | Arachidic acid + ATP + CoA -> AMP + Arachidyl coenzyme A + Diphosphate | cytosol | - | fadD8 | -
FACOAL200_REV_EXP_8: Fatty-acid--CoA ligase (reversible) | AMP + Arachidyl coenzyme A + Diphosphate -> Arachidic acid + ATP + CoA | cytosol | - | fadD8 | -
FACOAL200_EXP_9: Fatty-acid--CoA ligase | Arachidic acid + ATP + CoA -> AMP + Arachidyl coenzyme A + Diphosphate | cytosol | - | Rv0852 | -
FACOAL200_REV_EXP_9: Fatty-acid--CoA ligase (reversible) | AMP + Arachidyl coenzyme A + Diphosphate -> Arachidic acid + ATP + CoA | cytosol | - | Rv0852 | -
FACOAL80_EXP_1: Fatty-acid--CoA ligase (octanoate) | ATP + CoA + Octanoate (n-C8:0) + 14.5461 prot_Rv3826 -> AMP + Octanoyl-CoA (n-C8:0CoA) + Diphosphate | cytosol | 6.2.1.3 | fadD23 | -
FACOAL80_REV_EXP_1: Fatty-acid--CoA ligase (octanoate) (reversible) | AMP + Octanoyl-CoA (n-C8:0CoA) + Diphosphate + 14.5461 prot_Rv3826 -> ATP + CoA + Octanoate (n-C8:0) | cytosol | 6.2.1.3 | fadD23 | -
FACOAL80_EXP_2: Fatty-acid--CoA ligase (octanoate) | ATP + CoA + Octanoate (n-C8:0) + 14.5435 prot_Rv1529 -> AMP + Octanoyl-CoA (n-C8:0CoA) + Diphosphate | cytosol | 6.2.1.3 | fadD24 | -
FACOAL80_REV_EXP_2: Fatty-acid--CoA ligase (octanoate) (reversible) | AMP + Octanoyl-CoA (n-C8:0CoA) + Diphosphate + 14.5435 prot_Rv1529 -> ATP + CoA + Octanoate (n-C8:0) | cytosol | 6.2.1.3 | fadD24 | -
FACOAL80_EXP_3: Fatty-acid--CoA ligase (octanoate) | ATP + CoA + Octanoate (n-C8:0) + 14.5269 prot_Rv1185c -> AMP + Octanoyl-CoA (n-C8:0CoA) + Diphosphate | cytosol | 6.2.1.3 | fadD21 | -
FACOAL80_REV_EXP_3: Fatty-acid--CoA ligase (octanoate) (reversible) | AMP + Octanoyl-CoA (n-C8:0CoA) + Diphosphate + 14.5269 prot_Rv1185c -> ATP + CoA + Octanoate (n-C8:0) | cytosol | 6.2.1.3 | fadD21 | -
FACOAL80_EXP_4: Fatty-acid--CoA ligase (octanoate) | ATP + CoA + Octanoate (n-C8:0) + 29.4736 prot_Rv2590 -> AMP + Octanoyl-CoA (n-C8:0CoA) + Diphosphate | cytosol | 6.2.1.3 | fadD9 | -
FACOAL80_REV_EXP_4: Fatty-acid--CoA ligase (octanoate) (reversible) | AMP + Octanoyl-CoA (n-C8:0CoA) + Diphosphate + 29.4736 prot_Rv2590 -> ATP + CoA + Octanoate (n-C8:0) | cytosol | 6.2.1.3 | fadD9 | -
FACOAL80_EXP_5: Fatty-acid--CoA ligase (octanoate) | ATP + CoA + Octanoate (n-C8:0) + 13.0993 prot_Rv0099 -> AMP + Octanoyl-CoA (n-C8:0CoA) + Diphosphate | cytosol | 6.2.1.3 | fadD10 | -
FACOAL80_REV_EXP_5: Fatty-acid--CoA ligase (octanoate) (reversible) | AMP + Octanoyl-CoA (n-C8:0CoA) + Diphosphate + 13.0993 prot_Rv0099 -> ATP + CoA + Octanoate (n-C8:0) | cytosol | 6.2.1.3 | fadD10 | -